Thiamine metabolism in Streptococcus salivarius (metagenomic species pangenome msp_0380)
Subsystem of Gut microbiome atlas model msp_0380, a genome-scale metabolic model of Streptococcus salivarius (metagenomic species pangenome msp_0380). It holds 9 reactions.
The model file names no subsystems; reactions are grouped by the subsystem or pathway that their identifiers have in BiGG, VMH, KEGG or MetaCyc, so a group may be only a fragment of its pathway.

1. ATP:4-amino-5-hydroxymethyl-2-methylpyrimidine 5-phosphotransferase, EC 2.7.1.49
   ATP + Toxopyrimidine -> ADP + 4-Amino-5-phosphomethyl-2-methylpyrimidine  (cytosol)

2. ATP:4-amino-2-methyl-5-phosphomethylpyrimidine phosphotransferase, EC 2.7.4.7
   ATP + 4-Amino-5-phosphomethyl-2-methylpyrimidine <-> ADP + 4-Amino-2-methyl-5-diphosphomethylpyrimidine  (cytosol)

3. 2-Methyl-4-amino-5-hydroxymethylpyrimidine-diphosphate:4-methyl-5-, EC 2.5.1.3
   H+ + 4-Methyl-5--2-phosphoethyl-thiazole + 4-Amino-2-methyl-5-diphosphomethylpyrimidine <-> PPi + Thiamine phosphate  (cytosol)

4. thiamin phosphatase, extracellular, EC 3.1.3.-, 3.1.3.2
   H2O + Thiamine phosphate -> Phosphate + H+ + Thiamin  (cytosol)

5. ATP:thiamin pyrophosphotransferase, EC 2.7.6.2
   ATP + Thiamin -> AMP + TPP  (cytosol)

6. Thiamin diphosphate phosphohydrolase, EC 3.6.1.15
   H2O + TPP -> Phosphate + H+ + Thiamine phosphate  (cytosol)

7. ATP:thiamin pyrophosphotransferase, EC 2.7.4.15, 2.7.6.2
   ATP + TPP <-> ADP + Thiamin triphosphate  (cytosol)

8. 1-Deoxy-D-xylulose-5-phosphate pyruvate-lyase (carboxylating), EC 2.2.1.7
   Pyruvate + H+ + Glyceraldehyde3-phosphate -> CO2 + 1-deoxy-D-xylulose5-phosphate  (cytosol)

9. L-cysteine:[ThiI] sulfurtransferase, EC 2.8.1.7
   L-Cysteine + C15811 <-> L-Alanine + C15812  (cytosol)